908937.9 (emmamglass/PATHGENN): Fructose and mannose metabolism
Organism: Prevotella dentalis DSM 3688
15 reactions and 25 genes.
The model file names no subsystems; reactions are grouped by the subsystem or pathway that their identifiers have in BiGG, VMH, KEGG or MetaCyc, so a group may be only a fragment of its pathway.
The model names genes by KEGG entries, such as pdt:Prede_0047. These are probably homologs, not this organism's own genes.

1. beta-D-Fructan fructohydrolase (rxn15088_c), EC 3.2.1.80
   Levan + H2O <=> D-Fructose  (cytosol)
   Genes: pdt:Prede_0047 or marf:CJ739_2575 or pdt:Prede_0046

2. ATP:D-fructose 6-phosphotransferase (rxn32658_c), EC 2.7.1.1, 2.7.1.4
   ATP + D-Fructose <=> 6-O-phosphonato-beta-D-fructofuranose + ADP + H+  (cytosol)
   Genes: pdt:Prede_1504 or pdt:Prede_0044

3. D-mannose-6-phosphate aldose-ketose-isomerase (rxn32684_c), EC 5.3.1.8
   D-mannose-6-phosphate <=> 6-O-phosphonato-beta-D-fructofuranose  (cytosol)
   Genes: bbw:BDW_10800 or nab:B1sIIB91_02610 or pdt:Prede_1660

4. Diphosphate:Beta-D-Fructose-6-Phosphate 1-Phosphotransferase (rxn15298_c), EC 2.7.1.90
   PPi + 6-O-phosphonato-beta-D-fructofuranose <=> Phosphate + H+ + 1,6-di-O-phosphonato-beta-D-fructofuranose  (cytosol)
   Genes: pdt:Prede_1880

5. alpha-D-Glucose aldose-ketose-isomerase (rxn32387_c), EC 5.3.1.5
   ALPHA-D-GLUCOSE <=> D-Fructose  (cytosol)
   Genes: pdt:Prede_1775

6. D-Allose-6-Phosphate Aldose-Ketose-Isomerase (rxn08113_c), EC 5.3.1.-
   D-Allose 6-phosphate <=> Allulose 6-phosphate  (cytosol)
   Genes: pdt:Prede_1739

7. Mannose-1-Phosphate Guanylyltransferase (rxn33633_c), EC 2.7.7.13
   D-Mannose1-phosphate + GTP => PPi + GDP-mannose  (cytosol)
   Genes: pdt:Prede_1722 or pet:PEIBARAKI_6548 or pdt:Prede_1661 or bbw:BDW_10800 or ful:C4N20_04100 or pdt:Prede_1217

8. GDP-D-mannose 4,6-dehydratase (rxn38114_c), EC 4.2.1.47
   GDP-mannose => H2O + GDP-4-dehydro-D-rhamnose  (cytosol)
   Genes: pdt:Prede_2125

9. GDP-L-fucose synthase (rxn32399_c), EC 1.1.1.271
   GDP-4-dehydro-D-rhamnose + NADPH + H+ <=> GDP-L-fucose + NADP  (cytosol)
   Genes: pdt:Prede_2124

10. D-Fructose 1-phosphate D-glyceraldehyde-3-phosphate-lyase (rxn38459_c), EC 4.1.2.13
   D-fructose-1-phosphate <=> D-Glyceraldehyde + Glycerone-phosphate  (cytosol)
   Genes: pdt:Prede_0276 or msd:MYSTI_03261

11. L-Rhamnulose-1-phosphate lactaldehyde-lyase (rxn01621_c), EC 4.1.2.19
   L-Rhamnulose 1-phosphate <=> L-Lactaldehyde + Glycerone-phosphate  (cytosol)
   Genes: pdt:Prede_0964

12. D-Mannose 6-phosphate 1,6-phosphomutase (rxn32754_c), EC 5.4.2.8
   D-Mannose1-phosphate <=> D-mannose-6-phosphate  (cytosol)
   Genes: pdt:Prede_0474

13. L-Rhamnose ketol-isomerase (rxn15338_c), EC 5.3.1.14
   alpha-L-Rhamnose <=> L-Rhamnulose  (cytosol)
   Genes: pdt:Prede_0971

14. ATP:L-rhamnulose 1-phosphotransferase (rxn02161_c), EC 2.7.1.5
   ATP + L-Rhamnulose <=> ADP + H+ + L-Rhamnulose 1-phosphate  (cytosol)
   Genes: pdt:Prede_0972

15. ATP:6-deoxy-L-galactose 1-phosphotransferase (rxn02262_c), EC 2.7.1.52
   L-Fucose + ATP <=> L-Fucose 1-phosphate + ADP + H+  (cytosol)
   Genes: sus:Acid_0569